One subsystem of 1514105.0 (lanl/friendlyNets), a genome-scale metabolic model of Erysipelothrix larvae: 9 reactions and 11 genes.
The model file names no subsystems; reactions are grouped by the subsystem or pathway that their identifiers have in BiGG, VMH, KEGG or MetaCyc, so a group may be only a fragment of its pathway.

1. UDP-glucose:NAD+ 6-oxidoreductase, EC 1.1.1.22
   2 NAD + UDP-glucose + H2O <=> 2 NADH + UDPglucuronate + 3 H+  (cytosol)
   Genes: WP_067633309.1

2. ATP:D-ribulose 5-phosphotransferase, EC 2.7.1.16, 2.7.1.47
   D-Ribulose + ATP => ADP + H+ + D-Ribulose5-phosphate  (cytosol)
   Genes: WP_067634341.1

3. ATP:L-xylulose 1-phosphotransferase, EC 2.7.1.5
   L-Lyxulose + ATP => L-Xylulose 1-phosphate + ADP + H+  (cytosol)
   Genes: WP_067634317.1

4. L-Arabitol:NADP+ 1-oxidoreductase, EC 1.1.1.21
   L-Lyxitol + NADP <=> NADPH + H+ + L-Arabinose  (cytosol)
   Genes: WP_067632582.1 or WP_067633899.1 or WP_067632799.1

5. L-Arabinose aldose-ketose-isomerase, EC 5.3.1.4
   L-Arabinose <=> L-Ribulose  (cytosol)
   Genes: WP_067634338.1

6. ATP:L-ribulose 5-phosphotransferase, EC 2.7.1.16
   ATP + L-Ribulose => ADP + H+ + L-ribulose-5-phosphate  (cytosol)
   Genes: WP_067634341.1

7. L-ribulose-5-phosphate 4-epimerase, EC 5.1.3.4
   L-ribulose-5-phosphate <=> D-Xylulose5-phosphate  (cytosol)
   Genes: WP_067634339.1 or WP_067634538.1

8. L-ribulose-5-phosphate 3-epimerase, EC 5.-.-.-, 5.1.3.1, 5.1.3.22
   L-ribulose-5-phosphate <=> L-Xylulose 5-phosphate  (cytosol)
   Genes: WP_067630430.1

9. L-lyxose aldose-ketose-isomerase, EC 5.3.1.-
   L-Lyxulose <=> L-Lyxose  (cytosol)
   Genes: WP_067634315.1

Genes: WP_067633309.1, WP_067634339.1, WP_067634538.1, WP_067634341.1, WP_067634338.1, WP_067634317.1, WP_067630430.1, WP_067632582.1, WP_067633899.1, WP_067632799.1, WP_067634315.1

Subsystem: Pentose and glucuronate interconversions